RNA degradation - Helicobacter pylori SouthAfrica20
KEGG pathway hpys03018
Organism: Helicobacter pylori SouthAfrica20 (Prokaryotes > Bacteria > Campylobacterota > Helicobacter)
Projected from a reference pathway through KEGG orthologs, so not all of it need apply to this organism.
Class: Genetic Information Processing > Folding, sorting and degradation

The correct processing, quality control and turnover of cellular RNA molecules are critical to many aspects in the expression of genetic information. In eukaryotes, two major pathways of mRNA decay exist and both pathways are initiated by poly(A) shortening of the mRNA. In the 5' to 3' pathway, this is followed by decapping which then permits the 5' to 3' exonucleolytic degradation of transcripts. In the 3' to 5' pathway, the exosome, a large multisubunit complex, plays a key role. The exosome exists in archaeal cells, too. In bacteria, endoribonuclease E, a key enzyme involved in RNA decay and processing, organizes a protein complex called degradosome. RNase E or R interacts with the phosphate-dependent exoribonuclease polynucleotide phosphorylase, DEAD-box helicases, and additional factors in the RNA-degrading complex.

Genes:
HPSA20_1322: NUDIX domain protein [K08311; EC 3.6.1.-]
eno (HPSA20_0174): phosphopyruvate hydratase [K01689; EC 4.2.1.11]
pnp (HPSA20_1306): polyribonucleotide nucleotidyltransferase [K00962; EC 2.7.7.8]
HPSA20_1351: RNB domain protein [K12573; EC 3.1.13.1]
HPSA20_0274: type III restriction enzyme, res subunit [K05592; EC 5.6.2.7]
rho (HPSA20_0561): transcription termination factor Rho [K03628]
HPSA20_0802: hypothetical protein [K18682; EC 3.1.-.-]
HPSA20_1481: hypothetical protein [K12574; EC 3.1.-.-]
dnaK (HPSA20_0127): chaperone protein DnaK [K04043]
groL (HPSA20_0017): chaperonin GroL [K04077; EC 5.6.1.7]
ppk1 (HPSA20_0485): polyphosphate kinase 1 [K00937; EC 2.7.4.1]
HPSA20_0666: poly A polymerase head domain protein [K00970; EC 2.7.7.19]
